Arginine and proline metabolism in [Clostridium] sp. CAG:299 (metagenomic species pangenome msp_0186)
Subsystem of Gut microbiome atlas model msp_0186, a genome-scale metabolic model of [Clostridium] sp. CAG:299 (metagenomic species pangenome msp_0186). It holds 24 reactions.
The model file names no subsystems; reactions are grouped by the subsystem or pathway that their identifiers have in BiGG, VMH, KEGG or MetaCyc, so a group may be only a fragment of its pathway.

reaction | equation | compartment | EC | gene rule | PMID
L-Arginine carboxy-lyase | L-Arginine + H+ → CO2 + Agmatine | cytosol | 4.1.1.19 | - | -
Agmatine amidinohydrolase | H2O + Agmatine → Urea + Putrescine | cytosol | 3.5.3.11 | - | -
Acetyl-CoA:alkane-alpha,omega-diamine N-acetyltransferase | Acetyl-CoA + Putrescine → CoA + H+ + N-Acetylputrescine | cytosol | 2.3.1.57 | - | -
putrescine:2-oxoglutarate aminotransferase | 2-Oxoglutarate + Putrescine ⇌ L-Glutamate + 4-Aminobutanal | cytosol | 2.6.1.29, 2.6.1.82 | - | -
ATP:L-glutamate 5-phosphotransferase | ATP + L-Glutamate + H+ ⇌ ADP + L-Glutamyl 5-phosphate | cytosol | 2.7.2.11 | - | -
L-Glutamate-5-semialdehyde:NADP+ 5-oxidoreductase (phosphorylationg) | NADP + Phosphate + L-Glutamate5-semialdehyde ⇌ NADPH + L-Glutamyl 5-phosphate | cytosol | 1.2.1.41 | - | -
Acetyl-CoA:L-glutamate N-acetyltransferase | Acetyl-CoA + L-Glutamate → CoA + H+ + N-Acetyl-L-glutamate | cytosol | 2.3.1.1 | - | -
N2-Acetyl-L-ornithine:L-glutamate N-acetyltransferase | L-Glutamate + N-Acetylornithine ⇌ Ornithine + N-Acetyl-L-glutamate | cytosol | 2.3.1.35 | - | -
L-Ornithine ammonia-lyase(cyclizing) | Ornithine → NH3 + H+ + L-Proline | cytosol | 4.3.1.12 | - | -
L-Proline:NAD+ 5-oxidoreductase | NAD + L-Proline ⇌ NADH + H+ + 1-Pyrroline-5-carboxylate | cytosol | 1.5.1.2 | - | -
L-Proline:NADP+ 5-oxidoreductase | NADP + L-Proline ⇌ NADPH + H+ + 1-Pyrroline-5-carboxylate | cytosol | 1.5.1.2 | - | -
Carbamoyl-phosphate:L-ornithine carbamoyltransferase | Ornithine + Carbamoylphosphate → Phosphate + 2 H+ + Citrulline | cytosol | 2.1.3.3 | - | -
ATP:N-acetyl-L-glutamate 5-phosphotransferase | ATP + H+ + N-Acetyl-L-glutamate ⇌ ADP + n-acetylglutamyl-phosphate | cytosol | 2.7.2.8 | - | -
N-Acetyl-L-glutamate-5-semialdehyde:NADP+ 5-oxidoreductase | NADP + Phosphate + 2-Acetamido-5-oxopentanoate ⇌ NADPH + n-acetylglutamyl-phosphate | cytosol | 1.2.1.38 | - | -
N2-Acetyl-L-ornithine:2-oxoglutarate aminotransferase | 2-Oxoglutarate + N-Acetylornithine ⇌ L-Glutamate + 2-Acetamido-5-oxopentanoate | cytosol | 2.6.1.11 | - | -
4-aminobutanal:NAD+ 1-oxidoreductase | H2O + NAD + 4-Aminobutanal → NADH + 2 H+ + GABA | cytosol | 1.2.1.19, 1.2.1.3 | - | -
Agmatine iminohydrolase | H2O + Agmatine → NH3 + N-Carbamoylputrescine | cytosol | 3.5.3.12 | - | -
N-Carbamoylputrescine amidohydrolase | H2O + 2 H+ + N-Carbamoylputrescine → CO2 + NH3 + Putrescine | cytosol | 3.5.1.53 | - | -
N2-Acetyl-L-ornithine amidohydrolase | H2O + N-Acetylornithine → Acetate + Ornithine | cytosol | 3.5.1.14, 3.5.1.16 | - | -
Creatinine amidohydrolase | H2O + Creatinine → Creatine | cytosol | 3.5.2.10 | - | -
N-Methylimidazolidine-2,4-dione amidohydrolase (ATP-hydrolysing) | 2 H2O + ATP + N-Methylhydantoin → ADP + Phosphate + 2 H+ + N-Carbamoylsarcosine | cytosol | 3.5.2.14 | - | -
trans-4-Hydroxy-L-proline:NAD+ 5-oxidoreductase | NAD + trans-4-Hydroxy-L-proline ⇌ NADH + H+ + 3-Hydroxy-L-1-pyrroline-5-carboxylate | cytosol | 1.5.1.2, 1.5.1.12 | - | -
trans-4-Hydroxy-L-proline:NADP+ 5-oxidoreductase | NADP + trans-4-Hydroxy-L-proline ⇌ NADPH + H+ + 3-Hydroxy-L-1-pyrroline-5-carboxylate | cytosol | 1.5.1.2, 1.5.1.12 | - | -
D-Aspartate:2-oxoglutarate aminotransferase | D-Aspartate + 4-Hydroxy-2-oxoglutarate ⇌ Oxaloacetate + 4-Hydroxy-L-glutamate | cytosol | 2.6.1.21 | - | -